One subsystem of 1359155.3 (emmamglass/PATHGENN), a genome-scale metabolic model of Anaplasma phagocytophilum str. ApWI1: 9 reactions and 8 genes.
The model file names no subsystems; reactions are grouped by the subsystem or pathway that their identifiers have in BiGG, VMH, KEGG or MetaCyc, so a group may be only a fragment of its pathway.
Identifiers like aph:APH_1314 are KEGG genes, often of other species, which seem to stand in for this genome's matching genes.

- 3 H2O + GTP => 2,5-Diamino-6-(5'-phosphoribosylamino)-4-pyrimidineone + PPi + Formate + 3 H+ in the cytosol. GTP 7,8-8,9-dihydrolase (diphosphate-forming) (EC 3.5.4.25), encoded by aph:APH_1314 or apy:YYU_06100.
- H2O + H+ + 2,5-Diamino-6-(5'-phosphoribosylamino)-4-pyrimidineone => 5-Amino-6--5-phosphoribosylaminouracil + NH3 in the cytosol. 2,5-Diamino-6-hydroxy-4-(5-phosphoribosylamino)-pyrimidine 2-aminohydrolase (EC 3.5.4.26), encoded by aph:APH_0037.
- 5-Amino-6--5-phosphoribitylaminouracil + NADP <=> NADPH + H+ + 5-Amino-6--5-phosphoribosylaminouracil in the cytosol. 5-Amino-6-(5-Phosphoribitylamino)Uracil:Nadp+ 1'-Oxidoreductase (EC 1.1.1.193), encoded by aph:APH_0037.
- D-Ribulose5-phosphate => Formate + H+ + 3-4-dihydroxy-2-butanone4-phosphate in the cytosol. 3,4-Dihydroxy-2-butanone 4-phosphate synthase (EC 4.1.99.12), encoded by aph:APH_1332.
- 3-4-dihydroxy-2-butanone4-phosphate + 4--1-D-Ribitylamino-5-aminouracil => 2 H2O + Phosphate + H+ + 6-7-Dimethyl-8--1-D-ribityllumazine in the cytosol. 5-amino-6-(D-ribitylamino)uracil butanedionetransferase (EC 2.5.1.78), encoded by aph:APH_0539.
- 2 6-7-Dimethyl-8--1-D-ribityllumazine + H+ => 4--1-D-Ribitylamino-5-aminouracil + Riboflavin in the cytosol. 6,7-Dimethyl-8-(1-D-ribityl)lumazine:6,7-dimethyl-8-(1-D-ribityl) (EC 2.5.1.9), encoded by aph:APH_0106.
- Riboflavin + ATP <=> ADP + FMN in the cytosol. ATP:riboflavin 5'-phosphotransferase (EC 2.7.1.26), encoded by aph:APH_1161 or sbr:SY1_23010.
- ATP + FMN => PPi + FAD in the cytosol. ATP:FMN adenylyltransferase (EC 2.7.7.2), encoded by aph:APH_1161 or sbr:SY1_23010.
- O2 + 2 Quinol => 2 Chinone + 2 H2O in the cytosol. Hydroquinone:oxygen oxidoreductase (EC 1.14.18.1), no gene assigned.

Genes: aph:APH_1314, apy:YYU_06100, aph:APH_0037, aph:APH_1161, sbr:SY1_23010, aph:APH_0106, aph:APH_0539, aph:APH_1332

Subsystem: Riboflavin metabolism